1496.3068.PATRIC.KEGGprot.bhi (csbl/cdifficile_diet_interactions): Limonene and pinene degradation
Organism: an organism or community that the file does not name
3 reactions and 4 genes.
The model file names no subsystems; reactions are grouped by the subsystem or pathway that their identifiers have in BiGG, VMH, KEGG or MetaCyc, so a group may be only a fragment of its pathway.
Gene identifiers with a prefix, such as lmoi:VV02_16325, appear to be sequence matches in KEGG and can belong to other species.

1. 4-isopropenyl-7-methyloxepan-2-one lactonohydrolase, EC 3.1.1.83
   (4S,7R)-4-Isopropenyl-7-methyl-2-oxo-oxepanone + H2O → (3S)-6-Hydroxy-3-isopropenyl-heptanoate + H+  (cytosol)
   Genes: lmoi:VV02_16325 or kphy:AOZ06_24390

2. Perillyl-alcohol:NAD+ oxidoreductase, EC 1.1.1.144
   Perillyl alcohol + NAD ⇌ Perillaldehyde + NADH + H+  (cytosol)
   Genes: ag:AAC25032

3. Aldehyde:NAD+ oxidoreductase, EC 1.2.1.3
   Perillaldehyde + H2O + NAD ⇌ Perillic acid + NADH + 2 H+  (cytosol)
   Genes: cdc:CD196_2070

Genes: cdc:CD196_2070, lmoi:VV02_16325, kphy:AOZ06_24390, ag:AAC25032